GCA_040096145.1 (dienerlab/2026_strain_course): UDP-alpha-D-glucose biosynthesis I
Organism: an organism or community that the file does not name
7 reactions and 6 genes.

reaction | equation | compartment | EC | gene rule | PMID
UTP:alpha-D-glucose-1-phosphate uridylyltransferase | UTP + Glucose-1-phosphate <=> PPi + UDP-glucose | cytosol | 2.7.7.64, 2.7.7.9 | JBBMFH010000001_1_157 or JBBMFH010000021_1_46 | -
alpha-D-Glucose 1-phosphate 1,6-phosphomutase | Glucose-1-phosphate <=> D-glucose-6-phosphate | cytosol | 5.4.2.2 | JBBMFH010000001_1_147 or JBBMFH010000001_1_163 or JBBMFH010000005_1_99 | -
D-Ribose 1,5-phosphomutase | Ribose 1-phosphate <=> ribose-5-phosphate | cytosol | 5.4.2.2 | JBBMFH010000001_1_147 or JBBMFH010000001_1_163 or JBBMFH010000005_1_99 or JBBMFH010000029_1_57 | -
alpha-D-Hexose 1-phosphate 1,6-phosphomutase | alpha-D-Hexose 1-phosphate <=> alpha-D-Hexose 6-phosphate | cytosol | 5.4.2.2 | JBBMFH010000001_1_147 or JBBMFH010000001_1_163 or JBBMFH010000005_1_99 | -
UTP:beta-L-arabinose-1-phosphate uridylyltransferase | UTP + beta-L-Arabinose 1-phosphate <=> PPi + UDP-L-arabinose | cytosol | 2.7.7.64, 2.7.7.9 | JBBMFH010000001_1_157 or JBBMFH010000021_1_46 | -
alpha-D-glucose 1,6-phosphomutase | Glucose-1-phosphate <=> beta-D-Glucose 6-phosphate | cytosol | 5.4.2.2 | JBBMFH010000001_1_147 or JBBMFH010000001_1_163 or JBBMFH010000005_1_99 | -
D-Ribose 1,5-phosphomutase | Ribose 1-phosphate <=> alpha-D-Ribose 5-phosphate | cytosol | 5.4.2.2 | JBBMFH010000001_1_147 or JBBMFH010000001_1_163 or JBBMFH010000005_1_99 or JBBMFH010000029_1_57 | -